One subsystem of KBase model GCF_000007365.1, a genome-scale metabolic model of Buchnera aphidicola str. Sg (Schizaphis graminum): 9 reactions and 7 genes.
The model file names no subsystems; reactions are grouped by the subsystem or pathway that their identifiers have in BiGG, VMH, KEGG or MetaCyc, so a group may be only a fragment of its pathway.

1. D-ribulose 5-phosphate formate-lyase (L-3,4-dihydroxybutan-2-one 4-phosphate-forming), EC 4.1.99.12
   D-Ribulose5-phosphate -> Formate + H+ + 3-4-dihydroxy-2-butanone4-phosphate  (cytosol)
   Genes: ribB [BUSG_RS00305] and ribA [BUSG_RS01380]

2. 5-amino-6-(D-ribitylamino)uracil butanedionetransferase, EC 2.5.1.78
   4--1-D-Ribitylamino-5-aminouracil + 3-4-dihydroxy-2-butanone4-phosphate <-> 2 H2O + Phosphate + H+ + 6-7-Dimethyl-8--1-D-ribityllumazine  (cytosol)
   Genes: ribH [BUSG_RS02325]

3. 6,7-Dimethyl-8-(1-D-ribityl)lumazine:6,7-dimethyl-8-(1-D-ribityl)lumazine 2,3-butanediyltransferase, EC 2.5.1.9
   H+ + 2 6-7-Dimethyl-8--1-D-ribityllumazine -> Riboflavin + 4--1-D-Ribitylamino-5-aminouracil  (cytosol)
   Genes: BUSG_RS00575

4. ATP:riboflavin 5'-phosphotransferase, EC 2.7.1.26
   ATP + Riboflavin <-> ADP + FMN + H+  (cytosol)
   Genes: ribF [BUSG_RS00770]

5. ATP:FMN adenylyltransferase, EC 2.7.7.2
   ATP + FMN -> PPi + FAD  (cytosol)
   Genes: ribF [BUSG_RS00770]

6. GTP 7,8-8,9-dihydrolase (diphosphate-forming), EC 3.5.4.25
   3 H2O + GTP -> PPi + Formate + 3 H+ + 2,5-Diamino-6-(5'-phosphoribosylamino)-4-pyrimidineone  (cytosol)
   Genes: ribA [BUSG_RS01380]

7. 2,5-Diamino-6-hydroxy-4-(5-phosphoribosylamino)-pyrimidine 2-aminohydrolase, EC 3.5.4.26
   H2O + H+ + 2,5-Diamino-6-(5'-phosphoribosylamino)-4-pyrimidineone -> NH3 + 5-Amino-6--5-phosphoribosylaminouracil  (cytosol)
   Genes: BUSG_RS02340 and BUSG_RS02335

8. 5-amino-6-(5-phosphoribitylamino)uracil:NADP+ 1'-oxidoreductase, EC 1.1.1.193
   NADP + 5-Amino-6--5-phosphoribitylaminouracil <-> NADPH + H+ + 5-Amino-6--5-phosphoribosylaminouracil  (cytosol)
   Genes: BUSG_RS02340 and BUSG_RS02335

9. pyrimidine phosphatase, EC 3.1.3.-, 3.1.3.104
   H2O + 5-Amino-6--5-phosphoribitylaminouracil -> Phosphate + 4--1-D-Ribitylamino-5-aminouracil  (cytosol)

Subsystem: Riboflavin metabolism